One subsystem of iLB1025_tmp (combogenomics/SyntheticMicrobialLoop), a genome-scale metabolic model of an organism or community that the file does not name: 11 reactions and 15 genes.
The model file names no subsystems; reactions are grouped by the subsystem or pathway that their identifiers have in BiGG, VMH, KEGG or MetaCyc, so a group may be only a fragment of its pathway.

1. dGTP:Pyruvate 2-O-phosphotransferase, EC 2.7.1.40
   dGDP + H+ + Phosphoenolpyruvate → dGTP + Pyruvate  (cytoplasm)
   Genes: 301920 or 311084 or 300925

2. dATP:Pyruvate 2-O-phosphotransferase, EC 2.7.1.40
   dADP + H+ + Phosphoenolpyruvate → dATP + Pyruvate  (cytoplasm)
   Genes: 301920 or 311084 or 300925

3. Phosphoribosylaminoimidazole carboxylase, EC 4.1.1.21
   5-Amino-1-(5-phospho-D-ribosyl)imidazole-4-carboxylate + H+ ⇌ 5-Amino-1-(5-phospho-D-ribosyl)imidazole + CO2  (cytoplasm)
   Genes: 303388

4. GMP:diphosphate 5-phospho-alpha-D-ribosyltransferase, EC 2.4.2.22, 2.4.2.7, 2.4.2.8
   Guanine + 5-Phospho-alpha-D-ribose 1-diphosphate ⇌ GMP + Diphosphate  (cytoplasm)
   Genes: 310804

5. GMP-5"-nucleotidase, EC 3.1.3.5
   GMP + H2O ⇌ Guanosine + Phosphate  (cytoplasm)
   Genes: 305003 or 304984

6. (S)-Allantoin amidohydrolase, EC 3.5.2.5
   Allantoin + H2O → Allantoate + H+  (cytoplasm)
   Genes: 310029

7. Allantoate amidinohydrolase, EC 3.5.3.4
   Allantoate + H2O ⇌ (S)-Ureidoglycolate + Urea  (cytoplasm)
   Genes: 310197

8. Bis(5"-adenosyl)-triphosphatase, EC 3.6.1.29
   P1,P3-Bis(5'-adenosyl) triphosphate + H2O → ADP + AMP + 2 H+  (cytoplasm)
   Genes: 311504

9. Bis(5"-nucleosyl)-tetraphosphatase (symmetrical), EC 3.6.1.41
   P1,P4-Bis(5'-adenosyl)tetraphosphate + H2O → 2 ADP + 2 H+  (cytoplasm)
   Genes: 300313

10. Guanosine 3"-diphosphate 5"-triphosphate 5"-phosphohydrolase, EC 3.6.1.11, 3.6.1.40
   Guanosine 3'-diphosphate 5'-triphosphate + H2O ⇌ H+ + Phosphate + Guanosine 3',5'-bis(diphosphate)  (cytoplasm)
   Genes: 306031

11. Guanylate cyclase, EC 4.6.1.1, 4.6.1.2
   GTP → 3',5'-Cyclic GMP + Diphosphate  (cytoplasm)
   Genes: 307632 or 304691 or 302071

Subsystem: Purine metabolism